One subsystem of 2024856.0 (lanl/friendlyNets), a genome-scale metabolic model of Roseibacillus sp.: 58 reactions and 35 genes.
The model file names no subsystems; reactions are grouped by the subsystem or pathway that their identifiers have in BiGG, VMH, KEGG or MetaCyc, so a group may be only a fragment of its pathway.

1. XTP pyrophosphohydrolase, EC 3.6.1.-, 3.6.1.19, 3.6.1.66
   XTP + H2O -> XMP + PPi + 2 H+  (cytosol)
   Genes: MCH2062536.1

2. Xanthosine-5'-phosphate:L-glutamine amido-ligase (AMP-forming), EC 6.3.5.2
   H2O + ATP + L-Glutamine + XMP -> PPi + AMP + L-Glutamate + 3 H+ + GMP  (cytosol)
   Genes: MCH2063490.1 or MCH2063490.1

3. Guanosine 5'-monophosphate phosphohydrolase, EC 3.1.3.5
   GMP + H2O -> Guanosine + Phosphate  (cytosol)
   Genes: MCH2065173.1 or MCH2064809.1

4. guanosine:phosphate alpha-D-ribosyltransferase, EC 2.4.2.1, 2.4.2.15
   Phosphate + Guanosine <-> Guanine + Ribose 1-phosphate  (cytosol)
   Genes: MCH2063604.1

5. GMP:diphosphate 5-phospho-alpha-D-ribosyltransferase, EC 2.4.2.22, 2.4.2.7, 2.4.2.8
   PRPP + Guanine -> PPi + H+ + GMP  (cytosol)
   Genes: MCH2062625.1

6. ATP:GMP phosphotransferase, EC 2.7.4.8
   ATP + H+ + GMP <-> ADP + GDP  (cytosol)
   Genes: MCH2063862.1

7. Deoxyguanosine:orthophosphate ribosyltransferase, EC 2.4.2.1, 2.4.2.4
   Phosphate + Deoxyguanosine <-> Guanine + deoxyribose-1-phosphate  (cytosol)
   Genes: MCH2063604.1

8. Deoxyadenosine:orthophosphate ribosyltransferase, EC 2.4.2.1
   Deoxyadenosine + Phosphate <-> Adenine + deoxyribose-1-phosphate  (cytosol)
   Genes: MCH2063604.1

9. AMP:diphosphate phospho-D-ribosyltransferase, EC 2.4.2.7, 2.4.2.8
   PRPP + Adenine -> PPi + AMP + H+  (cytosol)
   Genes: MCH2063995.1

10. Adenosine:phosphate alpha-D-ribosyltransferase, EC 2.4.2.1
   Phosphate + Adenosine <-> Adenine + Ribose 1-phosphate  (cytosol)
   Genes: MCH2063604.1

11. inosine:phosphate alpha-D-ribosyltransferase, EC 2.4.2.1, 2.4.2.15
   Inosine + Phosphate <-> Ribose 1-phosphate + HYXN  (cytosol)
   Genes: MCH2063604.1

12. IMP:diphosphate phospho-D-ribosyltransferase, EC 2.4.2.8
   PRPP + HYXN -> IMP + PPi + H+  (cytosol)
   Genes: MCH2062625.1

13. IMP:L-aspartate ligase (GDP-forming), EC 6.3.4.4
   GTP + L-Aspartate + IMP -> Phosphate + GDP + 2 H+ + Adenylosuccinate  (cytosol)
   Genes: MCH2063528.1

14. N6-(1,2-dicarboxyethyl)AMP AMP-lyase (fumarate-forming), EC 4.3.2.2
   Adenylosuccinate <-> AMP + Fumarate  (cytosol)
   Genes: MCH2064247.1 or MCH2064247.1

15. 1-(5'-Phosphoribosyl)-5-amino-4-(N-succinocarboxamide)-imidazole AMP-lyase, EC 4.3.2.2
   SAICAR <-> H+ + Fumarate + AICAR  (cytosol)
   Genes: MCH2064247.1

16. 1-(5'-Phosphoribosyl)-5-amino-4-imidazolecarboxamide:pyrophosphate phosphoribosyltransferase, EC 2.4.2.7
   AICAR + PPi + H+ <-> 5-Amino-4-imidazolecarboxyamide + PRPP  (cytosol)
   Genes: MCH2063995.1

17. 5-phosphoribosylamine:diphosphate phospho-alpha-D-ribosyltransferase (glutamate-amidating), EC 2.4.2.14
   H2O + L-Glutamine + PRPP -> 5-Phosphoribosylamine + PPi + L-Glutamate + H+  (cytosol)
   Genes: MCH2063368.1

18. 5-Phospho-D-ribosylamine:glycine ligase (ADP-forming), EC 6.3.4.13
   ATP + Glycine + 5-Phosphoribosylamine -> ADP + Phosphate + H+ + GAR  (cytosol)
   Genes: MCH2064797.1

19. 10-Formyltetrahydrofolate:5'-phosphoribosylglycinamide formyltransferase, EC 2.1.2.2
   10-Formyltetrahydrofolate + GAR <-> H+ + Tetrahydrofolate + N-Formyl-GAR  (cytosol)
   Genes: MCH2062518.1

20. 10-Formyltetrahydrofolate:5'-phosphoribosyl-5-amino-4-imidazolecarboxamide formyltransferase, EC 2.1.2.3
   10-Formyltetrahydrofolate + AICAR <-> Tetrahydrofolate + FAICAR  (cytosol)
   Genes: MCH2064005.1

21. IMP 1,2-hydrolase (decyclizing), EC 2.1.2.3, 3.5.4.10
   H2O + IMP <-> FAICAR  (cytosol)
   Genes: MCH2064005.1

22. 5'-Phosphoribosylformylglycinamide:L-glutamine amido-ligase (ADP-forming), EC 6.3.5.3
   H2O + ATP + L-Glutamine + N-Formyl-GAR -> ADP + Phosphate + L-Glutamate + H+ + 5'-Phosphoribosylformylglycinamidine  (cytosol)
   Genes: (MCH2065189.1 or MCH2065457.1 or MCH2065435.1 or MCH2062753.1) and (MCH2065189.1 or MCH2065457.1 or MCH2065435.1 or MCH2062753.1)

23. 2-(Formamido)-N1-(5-phosphoribosyl)acetamidine cyclo-ligase (ADP-forming), EC 6.3.3.1
   5'-Phosphoribosylformylglycinamidine + ATP -> AIR + ADP + Phosphate + H+  (cytosol)
   Genes: MCH2063369.1

24. Inosine 5'-monophosphate phosphohydrolase, EC 3.1.3.5, 3.1.3.99
   H2O + IMP -> Phosphate + Inosine  (cytosol)
   Genes: MCH2065173.1 or MCH2064809.1

25. IMP:NAD+ oxidoreductase, EC 1.1.1.205
   H2O + NAD + IMP <-> NADH + H+ + XMP  (cytosol)
   Genes: MCH2063489.1

26. Xanthosine 5'-phosphate phosphohydrolase, EC 3.1.3.5
   H2O + XMP -> Xanthosine + Phosphate  (cytosol)
   Genes: MCH2065173.1 or MCH2064809.1

27. Xanthosine:orthophosphate ribosyltransferase, EC 2.4.2.-, 2.4.2.1
   Phosphate + Xanthosine <-> XAN + Ribose 1-phosphate  (cytosol)
   Genes: MCH2063604.1

28. Deoxyinosine:orthophosphate ribosyltransferase, EC 2.4.2.1, 2.4.2.4
   Deoxyinosine + Phosphate <-> HYXN + deoxyribose-1-phosphate  (cytosol)
   Genes: MCH2063604.1

29. ATP:AMP phosphotransferase, EC 2.7.4.3
   ATP + AMP + H+ <-> 2 ADP  (cytosol)
   Genes: MCH2064150.1 or MCH2063722.1

30. ATP:GDP phosphotransferase, EC 2.7.4.6
   ATP + GDP <-> ADP + GTP  (cytosol)
   Genes: MCH2062998.1

31. Adenosine 5'-monophosphate phosphohydrolase, EC 3.1.3.5
   H2O + AMP -> Adenosine + Phosphate  (cytosol)
   Genes: MCH2065173.1 or MCH2064809.1

32. 5-carboxyamino-1-(5-phospho-D-ribosyl)imidazole carboxymutase, EC 5.4.99.18
   5-phosphoribosyl-5-carboxyaminoimidazole <-> 5'-Phosphoribosyl-4-carboxy-5-aminoimidazole  (cytosol)
   Genes: MCH2064796.1

33. ATP:IDP phosphotransferase, EC 2.7.4.6
   IDP + ATP <-> ADP + ITP  (cytosol)
   Genes: MCH2062998.1

34. Inosine 5'-triphosphate pyrophosphohydrolase, EC 3.6.1.-, 3.6.1.19, 3.6.1.8
   ITP + H2O -> PPi + 2 H+ + IMP  (cytosol)
   Genes: MCH2062536.1

35. ADPribose ribophosphohydrolase, EC 3.6.1.-, 3.6.1.13, 3.6.1.21
   ADPribose + H2O -> AMP + 2 H+ + ribose-5-phosphate  (cytosol)
   Genes: MCH2062764.1

36. 2'-Deoxyadenosine 5'-diphosphate:oxidized-thioredoxin 2'-oxidoreductase, EC 1.17.4.1
   ADP + trdrd -> H2O + dADP + trdox  (cytosol)
   Genes: MCH2063051.1 or MCH2063050.1

37. ATP:dAMP phosphotransferase, EC 2.7.4.11, 2.7.4.3
   dAMP + ATP + H+ <-> ADP + dADP  (cytosol)
   Genes: MCH2064150.1 or MCH2063722.1

38. dATP:pyruvate 2-O-phosphotransferase, EC 2.7.1.40
   Pyruvate + dATP <-> Phosphoenolpyruvate + H+ + dADP  (cytosol)
   Genes: MCH2062982.1

39. dGTP:pyruvate 2-O-phosphotransferase, EC 2.7.1.40
   dGTP + Pyruvate <-> dGDP + Phosphoenolpyruvate + H+  (cytosol)
   Genes: MCH2062982.1

40. ATP:(d)GMP phosphotransferase, EC 2.7.4.12, 2.7.4.8
   ATP + H+ + dGMP <-> ADP + dGDP  (cytosol)
   Genes: MCH2063862.1

41. ATP:dGDP phosphotransferase, EC 2.7.4.6
   ATP + dGDP <-> ADP + dGTP  (cytosol)
   Genes: MCH2062998.1

42. 2'-Deoxyguanosine 5'-triphosphate diphosphohydrolase, EC 3.6.1.-, 3.6.1.19
   H2O + dGTP -> PPi + 2 H+ + dGMP  (cytosol)
   Genes: MCH2063260.1

43. 2'-Deoxyguanosine 5'-monophosphate phosphohydrolase, EC 3.1.3.5
   dGMP + H2O -> Deoxyguanosine + Phosphate  (cytosol)
   Genes: MCH2065173.1 or MCH2064809.1

44. ATP:dADP phosphotransferase, EC 2.7.4.6
   ATP + dADP <-> ADP + dATP  (cytosol)
   Genes: MCH2062998.1

45. ATP:sulfate adenylyltransferase, EC 2.7.7.4
   ATP + Sulfate -> PPi + APS  (cytosol)
   Genes: MCH2062833.1 or MCH2062832.1

46. ATP:adenylylsulfate 3'-phosphotransferase, EC 2.7.1.25
   ATP + APS -> 3-phosphoadenylylsulfate + ADP + H+  (cytosol)
   Genes: MCH2062834.1

47. GTP:pyruvate 2-O-phosphotransferase, EC 2.7.1.40
   Pyruvate + GTP -> GDP + Phosphoenolpyruvate + H+  (cytosol)
   Genes: MCH2062982.1

48. ATP diphosphate-lyase (cyclizing; 3',5'-cyclic-AMP-forming), EC 4.6.1.1
   ATP -> cAMP + PPi + H+  (cytosol)
   Genes: MCH2062940.1

49. 2',3'-Cyclic AMP 3'-nucleotidohydrolase, EC 3.1.4.16
   2',3'-Cyclic AMP + H2O -> 3'-AMP + H+  (cytosol)
   Genes: MCH2065173.1

50. 2',3'-Cyclic GMP 3'-nucleotidohydrolase, EC 3.1.4.16
   2',3'-Cyclic GMP + H2O -> Gp + H+  (cytosol)
   Genes: MCH2065173.1

51. GTP phosphohydrolase (vesicle-releasing), EC 3.6.1.15, 3.6.1.5, 3.6.5.1
   H2O + GTP -> Phosphate + GDP + H+  (cytosol)
   Genes: MCH2064327.1

52. 2'-Deoxyadenosine 5'-monophosphate phosphohydrolase, EC 3.1.3.5
   H2O + dAMP -> Phosphate + Deoxyadenosine  (cytosol)
   Genes: MCH2065173.1 or MCH2064809.1

53. GTP diphosphohydrolase (diphosphate-forming), EC 3.6.1.19, 3.6.1.8
   H2O + GTP -> PPi + 2 H+ + GMP  (cytosol)
   Genes: MCH2063260.1

54. 2'-Deoxyguanosine 5'-diphosphate:oxidized-thioredoxin 2'-oxidoreductase, EC 1.17.4.1
   GDP + trdrd -> H2O + dGDP + trdox  (cytosol)
   Genes: MCH2063051.1 or MCH2063050.1 or MCH2064269.1

55. ATP diphosphohydrolase (diphosphate-forming), EC 3.6.1.8
   H2O + ATP -> PPi + AMP + 2 H+  (cytosol)
   Genes: MCH2063260.1

56. ATP:dIDP phosphotransferase, EC 2.7.4.6
   dIDP + ATP <-> ADP + dITP  (cytosol)
   Genes: MCH2062998.1

57. 2'-Deoxyinosine-5'-triphosphate pyrophosphohydrolase, EC 3.6.1.-, 3.6.1.19
   dITP + H2O -> dIMP + PPi + 2 H+  (cytosol)
   Genes: MCH2062536.1

58. rxn04457
   5-Hydroxy-2-oxo-4-ureido-2,5-dihydro-1H-imidazole-5-carboxylate -> (R)-Allantoin + CO2  (cytosol)

Genes: MCH2062625.1, MCH2063604.1, MCH2064247.1, MCH2063995.1, MCH2062536.1, MCH2062834.1, MCH2064150.1, MCH2063722.1, MCH2065173.1, MCH2064809.1, MCH2062982.1, MCH2063490.1, MCH2063368.1, MCH2062998.1, MCH2063528.1, MCH2063862.1, MCH2064005.1, MCH2064796.1, MCH2062764.1, MCH2064797.1, MCH2063051.1, MCH2063050.1, MCH2062833.1, MCH2062832.1, MCH2062940.1, MCH2063369.1, MCH2063489.1, MCH2064327.1, MCH2063260.1, MCH2065189.1, MCH2065457.1, MCH2065435.1, MCH2062753.1, MCH2064269.1, MCH2062518.1

Subsystem: Purine metabolism